Cardiolipin Biosynthesis CL(a-13:0/i-13:0/i-22:0/i-20:0)[rac] (PW387738)

Organism: Homo sapiens
Category: Metabolic

Summary
Cardiolipin (CL) is an important component of the inner mitochondrial membrane where it constitutes about 20% of the total lipid composition. It is essential for the optimal function of numerous enzymes that are involved in mitochondrial energy metabolism (Wikipedia). Cardiolipin biosynthesis occurs mainly in the mitochondria, but there also exists an alternative synthesis route for CDP-diacylglycerol that takes place in the endoplasmic reticulum. This second route may supplement this pathway. All membrane-localized enzymes are coloured dark green in the image. First, dihydroxyacetone phosphate (or glycerone phosphate) from glycolysis is used by the cytosolic enzyme glycerol-3-phosphate dehydrogenase [NAD(+)] to synthesize sn-glycerol 3-phosphate. Second, the mitochondrial outer membrane enzyme glycerol-3-phosphate acyltransferase esterifies an acyl-group to the sn-1 position of sn-glycerol 3-phosphate to form 1-acyl-sn-glycerol 3-phosphate (lysophosphatidic acid or LPA). Third, the enzyme 1-acyl-sn-glycerol-3-phosphate acyltransferase converts LPA into phosphatidic acid (PA or 1,2-diacyl-sn-glycerol 3-phosphate) by esterifying an acyl-group to the sn-2 position of the glycerol backbone. PA is then transferred to the inner mitochondrial membrane to continue cardiolipin synthesis. Fourth, magnesium-dependent phosphatidate cytidylyltransferase catalyzes the conversion of PA into CDP-diacylglycerol. Fifth, CDP-diacylglycerol--glycerol-3-phosphate 3-phosphatidyltransferase synthesizes phosphatidylglycerophosphate (PGP). Sixth, phosphatidylglycerophosphatase and protein-tyrosine phosphatase dephosphorylates PGP to form phosphatidylglycerol (PG). Last, cardiolipin synthase catalyzes the synthesis of cardiolipin by transferring a phosphatidyl group from a second CDP-diacylglycerol to PG. It requires a divalent metal cation cofactor.

Proteins
Glycerol-3-phosphate dehydrogenase [NAD(+)], cytoplasmic (GPD1, P21695); 1-Acyl-sn-glycerol-3-phosphate acyltransferase epsilon (AGPAT5, Q9NUQ2); Phosphatidate cytidylyltransferase 2 (CDS2, O95674); CDP-diacylglycerol--glycerol-3-phosphate 3-phosphatidyltransferase, mitochondrial (PGS1, Q32NB8); Phosphatidylglycerophosphatase and protein-tyrosine phosphatase 1 (PTPMT1, Q8WUK0); Cardiolipin synthase (CRLS1, Q9UJA2); Glycerol-3-phosphate acyltransferase

Genes in the diagram
GPAM

Metabolites
Anteisotridecanoyl-CoA; CDP-DG(a-13:0/i-13:0); CDP-DG(i-22:0/i-20:0); Coenzyme A; Cytidine monophosphate; Cytidine triphosphate; Dihydroxyacetone phosphate; Glycerol 3-phosphate; Hydrogen Ion; Isotridecanoyl-CoA; LysoPA(a-13:0/0:0); NAD; NADH; PA(a-13:0/i-13:0); PG(16:0/16:0); PGP(a-13:0/i-13:0); Phosphate; Pyrophosphate; Water

Reactions among these elements
1. Dihydroxyacetone phosphate + NADH => Glycerol 3-phosphate + NAD; catalysed by Glycerol-3-phosphate dehydrogenase [NAD(+)], cytoplasmic (GPD1)
2. Anteisotridecanoyl-CoA + Glycerol 3-phosphate => Coenzyme A + LysoPA(a-13:0/0:0); catalysed by Glycerol-3-phosphate acyltransferase (GPAM)
3. LysoPA(a-13:0/0:0) + Isotridecanoyl-CoA => PA(a-13:0/i-13:0) + Coenzyme A; catalysed by 1-Acyl-sn-glycerol-3-phosphate acyltransferase epsilon (AGPAT5)
4. Cytidine triphosphate + PA(a-13:0/i-13:0) => Pyrophosphate + CDP-DG(a-13:0/i-13:0); catalysed by Phosphatidate cytidylyltransferase 2 (CDS2)
5. CDP-DG(a-13:0/i-13:0) + Glycerol 3-phosphate => PGP(a-13:0/i-13:0) + Cytidine monophosphate; catalysed by CDP-diacylglycerol--glycerol-3-phosphate 3-phosphatidyltransferase, mitochondrial (PGS1)

References
PMID 16678169, PMID 21173190, PMID 22409430, PMID 18238778, PMID 16460752